BiGGr 562_58215: Threonine and Lysine Metabolism
Organism: Escherichia coli (genome 562.58215)
19 reactions and 25 genes.
The model file names no subsystems; reactions are grouped by the subsystem or pathway that their identifiers have in BiGG, VMH, KEGG or MetaCyc, so a group may be only a fragment of its pathway.

1. succinyl-diaminopimelate desuccinylase, EC 3.5.1.18
   H2O + N-(3-carboxylatopropionyl)-LL-2,6-diaminopimelate(2-) -> (2S,6S)-2,6-diaminopimelic acid dizwitterion + succinate(2-)  (cytosol)
   Genes: MILNIBAC_04068
   Rhea 22608

2. diaminopimelate epimerase, EC 5.1.1.7
   (2S,6S)-2,6-diaminopimelic acid dizwitterion <-> meso-2,6-diaminopimelic acid dizwitterion  (cytosol)
   Genes: MILNIBAC_02714
   Rhea 15393

3. diaminopimelate decarboxylase, EC 4.1.1.20
   meso-2,6-diaminopimelic acid dizwitterion + hydron -> CO2 + L-lysinium(1+)  (cytosol)
   Genes: MILNIBAC_03715
   Rhea 15101

4. lysine 2,3-aminomutase, EC 5.4.3.2
   L-lysinium(1+) <-> (3S)-3,6-diammoniohexanoate  (cytosol)
   Genes: MILNIBAC_02362
   Rhea 19177

5. lysine decarboxylase, EC 4.1.1.18
   hydron + L-lysinium(1+) -> cadaverine(2+) + CO2  (cytosol)
   Genes: MILNIBAC_01957 or MILNIBAC_02378
   Rhea 22352

6. homoserine kinase, EC 2.7.1.39
   ATP(4-) + L-homoserine -> ADP(3-) + hydron + O-phosphonato-L-homoserine(2-)  (cytosol)
   Genes: MILNIBAC_02133
   Rhea 13985

7. aspartate kinase, EC 2.7.2.4
   L-aspartate(1-) + ATP(4-) <-> 4-phosphonato-L-aspartic acid(2-) + ADP(3-)  (cytosol)
   Genes: MILNIBAC_02134 or MILNIBAC_02575 or MILNIBAC_02486
   Rhea 23776

8. aspartate-semialdehyde dehydrogenase, EC 1.2.1.11
   L-aspartic acid 4-semialdehyde + NADP(3-) + phosphate <-> 4-phosphonato-L-aspartic acid(2-) + hydron + NADPH(4-)  (cytosol)
   Genes: MILNIBAC_03114
   Rhea 24284

9. dihydrodipicolinate reductase (NADPH), EC 1.3.1.26
   (S)-2,3-dihydrodipicolinate(2-) + hydron + NADPH(4-) -> NADP(3-) + (S)-2,3,4,5-tetrahydrodipicolinate(2-)  (cytosol)
   Genes: MILNIBAC_02107

10. homoserine dehydrogenase (NADPH), EC 1.1.1.3
   L-homoserine + NADP(3-) <-> L-aspartic acid 4-semialdehyde + hydron + NADPH(4-)  (cytosol)
   Genes: MILNIBAC_02575 or MILNIBAC_02134
   Rhea 15761

11. dihydrodipicolinate synthase
   L-aspartic acid 4-semialdehyde + pyruvate -> (S)-2,3-dihydrodipicolinate(2-) + 2 H2O + hydron  (cytosol)
   Genes: MILNIBAC_04058
   Rhea 14845

12. L-allo-threonine dehydrogenase, EC 1.1.1.381
   L-allothreonine zwitterion + NADP(3-) <-> L-2-amino-3-oxobutanoic acid + hydron + NADPH(4-)  (cytosol)
   Genes: MILNIBAC_00568
   Rhea 30055

13. L-2-amino-3-oxobutanoate decarboxylation (spontaneous), EC 1.1.1.381
   L-2-amino-3-oxobutanoic acid + hydron -> ammonioacetone + CO2  (cytosol)
   Genes: none (spontaneous)
   Rhea 25653

14. aminopropanol dehydrogenase reversible, EC 1.1.1.75, 2.3.1.37
   ammonioacetone + hydron + NADH(2-) <-> (2R)-2-hydroxypropylammonium + NAD(1-)  (cytosol)
   Genes: MILNIBAC_02570
   Rhea 16517

15. tetrahydrodipicolinate succinylase, EC 2.3.1.117
   H2O + succinyl-CoA(5-) + (S)-2,3,4,5-tetrahydrodipicolinate(2-) -> coenzyme A(4-) + L-2-succinylamino-6-oxoheptanedioate(3-)  (cytosol)
   Genes: MILNIBAC_01978
   Rhea 17325

16. succinyldiaminopimelate transaminase, EC 2.6.1.17
   2-oxoglutarate(2-) + N-(3-carboxylatopropionyl)-LL-2,6-diaminopimelate(2-) <-> L-glutamate(1-) + L-2-succinylamino-6-oxoheptanedioate(3-)  (cytosol)
   Genes: MILNIBAC_03192 or MILNIBAC_00848 or MILNIBAC_00392 or MILNIBAC_03903 or MILNIBAC_01283
   Rhea 11960

17. phospho-L-threonine phosphatase (periplasmic), EC 3.1.3
   H2O + O-phosphonato-L-threonine(2-) -> phosphate + L-threonine zwitterion  (periplasm)
   Genes: MILNIBAC_02451 or MILNIBAC_01780
   Rhea 30579

18. L-allo-Threonine Aldolase
   L-allothreonine zwitterion -> acetaldehyde + glycine  (cytosol)
   Genes: MILNIBAC_03982 or MILNIBAC_01320
   Rhea 26209

19. Threonine aldolase, EC 4.1.2.48, 4.1.2.5
   L-threonine zwitterion -> acetaldehyde + glycine  (cytosol)
   Genes: MILNIBAC_03982 or MILNIBAC_01320
   Rhea 19625